KBase model GCF_001027285.1: Glycolysis / Gluconeogenesis
Organism: Archangium gephyra
21 reactions and 39 genes.
The model file names no subsystems; reactions are grouped by the subsystem or pathway that their identifiers have in BiGG, VMH, KEGG or MetaCyc, so a group may be only a fragment of its pathway.

1. D-Glyceraldehyde-3-phosphate:NAD+ oxidoreductase(phosphorylating) (rxn00781_c0), EC 1.2.1.12, 1.2.1.59
   NAD + Phosphate + Glyceraldehyde3-phosphate ⇌ NADH + H+ + 1,3-Bisphospho-D-glycerate  (cytosol)
   Genes: AA314_RS33370

2. ATP:3-phospho-D-glycerate 1-phosphotransferase (rxn01100_c0), EC 2.7.2.3
   ATP + 3-Phosphoglycerate ⇌ ADP + 1,3-Bisphospho-D-glycerate  (cytosol)
   Genes: AA314_RS33365

3. 3-Phospho-D-glyceroyl phosphate phosphohydrolase (rxn01103_c0), EC 3.6.1.7
   H2O + 1,3-Bisphospho-D-glycerate → Phosphate + H+ + 3-Phosphoglycerate  (cytosol)
   Genes: AA314_RS39305

4. 2-Phospho-D-glycerate 2,3-phosphomutase (rxn01106_c0), EC 5.4.2.1, 5.4.2.11, 5.4.2.12
   2-Phospho-D-glycerate ⇌ 3-Phosphoglycerate  (cytosol)
   Genes: AA314_RS47350 or AA314_RS12115

5. GTP:oxaloacetate carboxy-lyase (adding GTP;phosphoenolpyruvate-forming) (rxn00305_c0), EC 4.1.1.32
   Oxaloacetate + GTP → CO2 + GDP + Phosphoenolpyruvate  (cytosol)
   Genes: AA314_RS12325

6. ATP:pyruvate 2-O-phosphotransferase (rxn00148_c0), EC 2.7.1.40
   ATP + Pyruvate ⇌ ADP + Phosphoenolpyruvate + H+  (cytosol)
   Genes: AA314_RS43165 and AA314_RS24540

7. 2-phospho-D-glycerate hydro-lyase (phosphoenolpyruvate-forming) (rxn00459_c0), EC 4.2.1.11
   2-Phospho-D-glycerate ⇌ H2O + Phosphoenolpyruvate  (cytosol)
   Genes: AA314_RS21870

8. (S)-Lactate:NAD+ oxidoreductase (rxn00499_c0), EC 1.1.1.27
   NAD + L-Lactate ⇌ NADH + Pyruvate + H+  (cytosol)
   Genes: AA314_RS01675 and AA314_RS40215 and AA314_RS27835

9. pyruvate:thiamin diphosphate acetaldehydetransferase (decarboxylating) (rxn00011_c0), EC 1.2.4.1, 2.2.1.6, 4.1.1.1
   Pyruvate + TPP + H+ → CO2 + 2-Hydroxyethyl-ThPP  (cytosol)
   Genes: AA314_RS32980 or (AA314_RS34625 and AA314_RS34620)

10. 2-(alpha-Hydroxyethyl)thiamine diphosphate:lipoamide (rxn02342_c0), EC 1.2.4.1
   Lipoamide + 2-Hydroxyethyl-ThPP ⇌ TPP + S-Acetyldihydrolipoamide  (cytosol)
   Genes: AA314_RS34625 and AA314_RS34620

11. acetyl-CoA:enzyme N6-(dihydrolipoyl)lysine S-acetyltransferase (rxn01871_c0), EC 2.3.1.12
   Acetyl-CoA + Dihydrolipoamide ⇌ CoA + S-Acetyldihydrolipoamide  (cytosol)
   Genes: AA314_RS15640 and AA314_RS34615

12. D-glyceraldehyde-3-phosphate aldose-ketose-isomerase (rxn00747_c0), EC 5.3.1.1
   Glyceraldehyde3-phosphate ⇌ Glycerone-phosphate  (cytosol)
   Genes: AA314_RS33360

13. glycogen synthase (ADPGlc) (rxn08615_c0), EC 2.4.1.21
   ADPglucose + glycogen(n-1) ⇌ ADP + Glycogen  (cytosol)
   Genes: AA314_RS12555

14. Ethanol:NAD+ oxidoreductase (rxn00543_c0), EC 1.1.1.1, 1.1.1.71
   NAD + Ethanol ⇌ NADH + H+ + Acetaldehyde  (cytosol)
   Genes: AA314_RS15970 and AA314_RS37215 and AA314_RS43025 and AA314_RS32190 and AA314_RS13675 and AA314_RS39260 and AA314_RS31060

15. Acetaldehyde:NAD+ oxidoreductase (rxn00506_c0), EC 1.2.1.3, 1.2.1.5
   H2O + NAD + Acetaldehyde → NADH + Acetate + 2 H+  (cytosol)
   Genes: AA314_RS39270 and AA314_RS07240 and AA314_RS05010 and AA314_RS07650

16. Acetate:CoA ligase (AMP-forming) (rxn00175_c0), EC 6.2.1.1
   ATP + CoA + Acetate ⇌ PPi + AMP + Acetyl-CoA + H+  (cytosol)
   Genes: AA314_RS12940 and AA314_RS41145 and AA314_RS09270

17. alpha-D-Glucose 1-phosphate 1,6-phosphomutase (rxn00704_c0), EC 5.4.2.2, 5.4.2.5
   Glucose-1-phosphate ⇌ D-glucose-6-phosphate  (cytosol)
   Genes: AA314_RS01340 and AA314_RS44740

18. alpha-D-Glucose 6-phosphate ketol-isomerase (rxn01977_c0), EC 5.1.3.15, 5.3.1.9
   D-glucose-6-phosphate ⇌ beta-D-Glucose 6-phosphate  (cytosol)
   Genes: AA314_RS06580 and AA314_RS40385

19. beta-D-Glucose 6-phosphate ketol-isomerase (rxn02380_c0), EC 5.3.1.9
   beta-D-Glucose 6-phosphate ⇌ D-fructose-6-phosphate  (cytosol)
   Genes: AA314_RS06580 and AA314_RS40385

20. ATP:beta-D-glucose 6-phosphotransferase (rxn01169_c0), EC 2.7.1.1, 2.7.1.2
   ATP + beta-D-Glucose ⇌ ADP + H+ + beta-D-Glucose 6-phosphate  (cytosol)
   Genes: AA314_RS44730

21. D-glucose 1-epimerase (rxn01171_c0), EC 5.1.3.3
   D-Glucose ⇌ beta-D-Glucose  (cytosol)
   Genes: AA314_RS37870